akk_GCF_026072915.1 (Zhangjyfree/fast-mic-manuscript): aromatic biogenic amine degradation (bacteria)
Organism: an organism or community that the file does not name
18 reactions and 3 genes.

1. Tryptamine:oxygen oxidoreductase(deaminating)(flavin-containing) (rxn01564_c0), EC 1.4.3.4
   H2O + O2 + Tryptamine => H2O2 + NH3 + Indoleacetaldehyde  (cytosol)
   Genes: NZ_AP025943_1_1059 or NZ_AP025943_1_1524 or NZ_AP025943_1_270

2. Tyramine:oxygen oxidoreductase(deaminating)(flavin-containing) (rxn01715_c0), EC 1.4.3.4
   H2O + O2 + Tyramine => H2O2 + NH3 + 4-Hydroxyphenylacetaldehyde  (cytosol)
   Genes: NZ_AP025943_1_1059 or NZ_AP025943_1_1524 or NZ_AP025943_1_270

3. Aminoacetone:oxygen oxidoreductase(deaminating)(flavin-containing) (rxn01833_c0), EC 1.4.3.4
   H2O + O2 + Aminoacetone => H2O2 + NH3 + 2-Oxopropanal  (cytosol)
   Genes: NZ_AP025943_1_1059 or NZ_AP025943_1_1524 or NZ_AP025943_1_270

4. 4-[(1R)-2-Amino-1-hydroxyethyl]-1,2-benzenediol:oxygen oxidoreductase(deaminating)(flavin-containing) (rxn01836_c0), EC 1.4.3.4
   H2O + O2 + Arterenol => H2O2 + NH3 + 3,4-Dihydroxymandelaldehyde  (cytosol)
   Genes: NZ_AP025943_1_1059 or NZ_AP025943_1_1524 or NZ_AP025943_1_270

5. Phenethylamine:oxygen oxidoreductase (deaminating) (rxn01903_c0), EC 1.4.3.4
   H2O + O2 + Phenethylamine => H2O2 + NH3 + alpha-Tolualdehyde  (cytosol)
   Genes: NZ_AP025943_1_1059 or NZ_AP025943_1_1524 or NZ_AP025943_1_270

6. 5-Hydroxytryptamine:oxygen oxidoreductase(deaminating)(flavin-containing) (rxn02081_c0), EC 1.4.3.4
   H2O + O2 + Serotonin => H2O2 + NH3 + 5-Hydroxyindoleacetaldehyde  (cytosol)
   Genes: NZ_AP025943_1_1059 or NZ_AP025943_1_1524 or NZ_AP025943_1_270

7. 4-[(1R)-1-Hydroxy-2-(methylamino)ethyl]-1,2-benzenediol:oxygen oxidoreductase(deaminating)(flavin-containing) (rxn02087_c0), EC 1.4.3.4
   H2O + O2 + L-Adrenaline => H2O2 + 3,4-Dihydroxymandelaldehyde + Methanamine  (cytosol)
   Genes: NZ_AP025943_1_1059 or NZ_AP025943_1_1524 or NZ_AP025943_1_270

8. N-Acetylputrescine:oxygen oxidoreductase(deaminating)(flavin-containing) (rxn02826_c0), EC 1.4.3.4
   H2O + O2 + N-Acetylputrescine => H2O2 + NH3 + N4-Acetylaminobutanal  (cytosol)
   Genes: NZ_AP025943_1_1059 or NZ_AP025943_1_1524 or NZ_AP025943_1_270

9. 4-(2-Aminoethyl)-1,2-benzenediol:oxygen oxidoreductase(deaminating)(flavin-containing) (rxn02993_c0), EC 1.4.3.4
   H2O + O2 + Dopamine => H2O2 + NH3 + Protocatechuatealdehyde  (cytosol)
   Genes: NZ_AP025943_1_1059 or NZ_AP025943_1_1524 or NZ_AP025943_1_270

10. N-Methylhistamine:oxygen oxidoreductase (deaminating) (copper-containing) (rxn03195_c0), EC 1.4.3.4
   H2O + O2 + 3-Methylhistamine => H2O2 + NH3 + Methylimidazoleacetaldehyde  (cytosol)
   Genes: NZ_AP025943_1_1059 or NZ_AP025943_1_1524 or NZ_AP025943_1_270

11. 3-Methoxytyramine:oxygen oxidoreductase (deaminating) (copper-containing) (rxn03342_c0), EC 1.4.3.4
   H2O + O2 + 3-Methoxytyramine => H2O2 + NH3 + 3-Methoxy-4-hydroxyphenylacetaldehyde  (cytosol)
   Genes: NZ_AP025943_1_1059 or NZ_AP025943_1_1524 or NZ_AP025943_1_270

12. L-Normetanephrine:oxygen oxidoreductase (deaminating) (copper-containing) (rxn03345_c0), EC 1.4.3.4
   H2O + O2 + L-Normetanephrine => H2O2 + NH3 + 3-Methoxy-4-hydroxyphenylglycolaldehyde  (cytosol)
   Genes: NZ_AP025943_1_1059 or NZ_AP025943_1_1524 or NZ_AP025943_1_270

13. L-Metanephrine:oxygen oxidoreductase (deaminating) (flavin-containing) (rxn03346_c0), EC 1.4.3.4
   H2O + O2 + L-Metanephrine => H2O2 + Methanamine + 3-Methoxy-4-hydroxyphenylglycolaldehyde  (cytosol)
   Genes: NZ_AP025943_1_1059 or NZ_AP025943_1_1524 or NZ_AP025943_1_270

14. 3-Hydroxykynurenamine:oxygen oxidoreductase(deaminating)(flavin-containing) (rxn03358_c0), EC 1.4.3.4
   O2 + 3-Hydroxykynurenamine => H2O2 + NH3 + Quinoline-4,8-diol  (cytosol)
   Genes: NZ_AP025943_1_1059 or NZ_AP025943_1_1524 or NZ_AP025943_1_270

15. 5-Hydroxykynurenamine:oxygen oxidoreductase(deaminating)(flavin-containing) (rxn03359_c0), EC 1.4.3.4
   O2 + 5-Hydroxykynurenamine => H2O2 + NH3 + Quinoline-4,6-diol  (cytosol)
   Genes: NZ_AP025943_1_1059 or NZ_AP025943_1_1524 or NZ_AP025943_1_270

16. didemethylcitalopram:oxygen oxidoreductase(deaminating)(flavin-containing) (rxn11875_c0), EC 1.4.3.4
   H2O + O2 + Didemethylcitalopram => H2O2 + NH3 + Citalopram aldehyde  (cytosol)
   Genes: NZ_AP025943_1_1059 or NZ_AP025943_1_1524 or NZ_AP025943_1_270

17. Citalopram:oxygen oxidoreductase(deaminating)(flavin-containing) (rxn12038_c0), EC 1.4.3.4
   H2O + O2 + Citalopram => H2O2 + Citalopram aldehyde + (CH3)2NH  (cytosol)
   Genes: NZ_AP025943_1_1059 or NZ_AP025943_1_1524 or NZ_AP025943_1_270

18. Demethylcitalopram:oxygen oxidoreductase(deaminating)(flavin-containing) (rxn12039_c0), EC 1.4.3.4
   H2O + O2 + Demethylcitalopram => H2O2 + Methanamine + Citalopram aldehyde  (cytosol)
   Genes: NZ_AP025943_1_1059 or NZ_AP025943_1_1524 or NZ_AP025943_1_270